inosine-5'-phosphate biosynthesis I in an organism or community that the file does not name
Subsystem of output_orthofinder_from_ec042 (PaulineGHG/aucomana), a genome-scale metabolic model of an organism or community that the file does not name. It holds 4 reactions and 3 genes.

1. bifunctional purine biosynthesis protein [includes phosphoribosylaminoimidazolecarboxamide formyltransferase; IMP cyclohydrolase] (IMPCYCLOHYDROLASE-RXN)
   IMP + H2O <-> 5-formamido-1-(5-phospho-D-ribosyl)-imidazole-4-carboxamide  (cytosol)
   Genes: SF4078

2. bifunctional purine biosynthesis protein [includes phosphoribosylaminoimidazolecarboxamide formyltransferase; IMP cyclohydrolase] (AICARTRANSFORM-RXN)
   an N10-formyltetrahydrofolate + 5-amino-1-(5-phospho-D-ribosyl)imidazole-4-carboxamide <-> a tetrahydrofolate + 5-formamido-1-(5-phospho-D-ribosyl)-imidazole-4-carboxamide  (cytosol)
   Genes: SF4078

3. phosphoribosylaminoimidazole-succinocarboxamide synthase (SAICARSYN-RXN)
   ATP + L-aspartate + 5-amino-1-(5-phospho-D-ribosyl)imidazole-4-carboxylate -> H+ + ADP + phosphate + 5'-phosphoribosyl-4-(N-succinocarboxamide)-5-aminoimidazole  (cytosol)
   Genes: SF2519

4. adenylosuccinate lyase (AICARSYN-RXN)
   5'-phosphoribosyl-4-(N-succinocarboxamide)-5-aminoimidazole <-> 5-amino-1-(5-phospho-D-ribosyl)imidazole-4-carboxamide + fumarate  (cytosol)
   Genes: SF1150

Genes: SF1150, SF4078, SF2519